One subsystem of GCF_001423465 (apachecolab/GEM-Generation-Pipeline), a genome-scale metabolic model of an organism or community that the file does not name: 5 reactions and 3 genes.
The model file names no subsystems; reactions are grouped by the subsystem or pathway that their identifiers have in BiGG, VMH, KEGG or MetaCyc, so a group may be only a fragment of its pathway.

reaction | equation | compartment | EC | gene rule | PMID
DGTP:pyruvate 2-O-phosphotransferase, cytosol | DGDP + H+ + Phosphoenolpyruvate => DGTP + Pyruvate | cytosol | 2.7.1.40 | WP_056843378.1 | -
ATAH_1 | Allantoate + H2O <=> (-)-Ureidoglycolate + Urea | cytosol | - | WP_056843019.1 | -
Deoxyadenosine kinase | ATP + Deoxyadenosine => ADP + DAMP + H+ | cytosol | 2.7.1.145, 2.7.1.74, 2.7.1.76 | - | -
Deoxyguanosine kinase | ATP + Deoxyguanosine => ADP + DGMP + H+ | cytosol | 2.7.1.113, 2.7.1.145, 2.7.1.74 | - | -
Ribosylpyrimidine nucleosidase | Guanosine + H2O => Guanine + D-Ribose | cytosol | 3.2.2.1, 3.2.2.8 | WP_056843048.1 | -

Genes: WP_056843378.1, WP_056843019.1, WP_056843048.1

Subsystem: Purine metabolism